One subsystem of GCA_000018045.1 (dienerlab/2026_strain_course), a genome-scale metabolic model of an organism or community that the file does not name: 3 reactions and 3 genes.

reaction | equation | compartment | EC | gene rule | PMID
ATP:D-mannose 6-phosphotransferase | ATP + D-Mannose -> H+ + ADP + D-mannose-6-phosphate | cytosol | 2.7.1.1, 2.7.1.2 | CP000822_1_339 | -
D-mannose-6-phosphate aldose-ketose-isomerase | D-mannose-6-phosphate <-> D-fructose-6-phosphate | cytosol | 5.3.1.8 | CP000822_1_1352 or CP000822_1_614 | -
D-mannose-6-phosphate aldose-ketose-isomerase | D-mannose-6-phosphate <-> 6-O-phosphonato-beta-D-fructofuranose | cytosol | 5.3.1.8 | CP000822_1_1352 or CP000822_1_614 | -

Subsystem: PWY3O-1743